# Metabolic pathways - Bacillus methanolicus (part 6 of 7)
KEGG pathway bmet01100
Organism: Bacillus methanolicus (Prokaryotes > Bacteria > Bacilli > Bacillus)
Projected from a reference pathway through KEGG orthologs, so not all of it need apply to this organism.

[Further reactions]
* Dihydrofolate <=> Folate. Dihydrofolate + NADP+ <=> Folate + NADPH + H+ (R02236, EC 1.5.1.3). Catalysed by dihydrofolate reductase: dfrA.
* L-Methionine <=> Methanethiol. O-Acetyl-L-homoserine + Methanethiol <=> L-Methionine + Acetate (R00651, EC 2.5.1.49). Catalysed by O-acetylhomoserine (thiol)-lyase: BMMGA3_03030, BMMGA3_14380.
* Adenosine <=> Adenine. Adenosine + Orthophosphate <=> Adenine + alpha-D-Ribose 1-phosphate (R01561, EC 2.4.2.1). Catalysed by purine-nucleoside phosphorylase: punA; purine-nucleoside phosphorylase: deoD; purine-nucleoside/S-methyl-5'-thioadenosine phosphorylase / adenosine deaminase: ylmD.
* AMP <=> Adenine. AMP + Diphosphate <=> Adenine + 5-Phospho-alpha-D-ribose 1-diphosphate (R00190, EC 2.4.2.7). Catalysed by adenine phosphoribosyltransferase: apt (BMMGA3_12335).
* dATP <=> dADP. dATP + Pyruvate <=> dADP + Phosphoenolpyruvate (R01138, EC 2.7.1.40). Catalysed by pyruvate kinase: pyk.
* dADP <=> dAMP. ATP + dAMP <=> ADP + dADP (R01547, EC 2.7.4.3). Catalysed by adenylate kinase: adk.
* dAMP <=> Deoxyadenosine. dAMP + H2O <=> Deoxyadenosine + Orthophosphate (R02088, EC 3.1.3.5). Catalysed by 5'-nucleotidase: yunD.
* Deoxyadenosine <=> Adenine. Deoxyadenosine + Orthophosphate <=> Adenine + 2-Deoxy-D-ribose 1-phosphate (R02557, EC 2.4.2.1). Catalysed by purine-nucleoside phosphorylase: punA; purine-nucleoside phosphorylase: deoD.
* dAMP <=> Deoxyadenosine. ATP + Deoxyadenosine <=> ADP + dAMP (R02089, EC 2.7.1.76). Catalysed by deoxyadenosine/deoxycytidine kinase: dck (BMMGA3_00100).
* Sulfite <=> Sulfate. Sulfite + Oxygen + H2O <=> Sulfate + Hydrogen peroxide (R00533, EC 1.8.3.1). Catalysed by sulfite oxidase: BMMGA3_06640.
* Dimethyl sulfone <=> Methanesulfonic acid. Dimethyl sulfone + 2 Reduced FMN + 2 Oxygen <=> Methanesulfonic acid + Formaldehyde + 2 FMN + 2 H2O (R10203, EC 1.14.14.35). Catalysed by dimethylsulfone monooxygenase: BMMGA3_08000.
* Methanesulfonic acid <=> Sulfite. Methanesulfonic acid + Reduced FMN + Oxygen <=> FMN + Sulfite + H2O + Formaldehyde (R10206, EC 1.14.14.34, 1.14.14.5). Catalysed by FMN reductase: BMMGA3_09035; alkanesulfonate monooxygenase: ssuD (BMMGA3_07975).
* L-Methionine <=> Methanethiol. L-Methionine + H2O <=> Methanethiol + Ammonia + 2-Oxobutanoate (R00654, EC 4.4.1.11). Catalysed by methionine-gamma-lyase: mdeA2 (BMMGA3_04825).
* L-Methionine <=> L-Methionine S-oxide. L-Methionine + Thioredoxin disulfide + H2O <=> L-Methionine S-oxide + Thioredoxin (R02025, EC 1.8.4.14). Catalysed by L-methionine (R)-S-oxide reductase: BMMGA3_13270.
* Cob(I)yrinate a,c diamide <=> Adenosyl cobyrinate a,c diamide. Cob(I)yrinate a,c diamide + ATP <=> Adenosyl cobyrinate a,c diamide + Triphosphate (R05220, EC 2.5.1.17). Catalysed by cob(I)alamin adenosyltransferase: yvqK.
* 1-(5'-Phosphoribosyl)-5-amino-4-imidazolecarboxamide <=> 5-Amino-4-imidazolecarboxyamide. 1-(5'-Phosphoribosyl)-5-amino-4-imidazolecarboxamide + Diphosphate <=> 5-Amino-4-imidazolecarboxyamide + 5-Phospho-alpha-D-ribose 1-diphosphate (R04378, EC 2.4.2.7). Catalysed by adenine phosphoribosyltransferase: apt.
* Hypoxanthine <=> Adenine. Adenine + H2O <=> Hypoxanthine + Ammonia (R01244, EC 3.5.4.2). Catalysed by adenine deaminase: BMMGA3_01705.
* Hypoxanthine <=> Deoxyinosine. Deoxyinosine + Orthophosphate <=> Hypoxanthine + 2-Deoxy-D-ribose 1-phosphate (R02748, EC 2.4.2.1). Catalysed by purine-nucleoside phosphorylase: punA; purine-nucleoside phosphorylase: deoD.
* IMP <=> Hypoxanthine. IMP + Diphosphate <=> Hypoxanthine + 5-Phospho-alpha-D-ribose 1-diphosphate (R01132, EC 2.4.2.8). Catalysed by hypoxanthine phosphoribosyltransferase: hprT.
* Dimethylallyl diphosphate <=> tRNA containing 6-isopentenyladenosine. Dimethylallyl diphosphate + tRNA adenine <=> Diphosphate + tRNA containing 6-isopentenyladenosine (R01122, EC 2.5.1.75). Catalysed by tRNA dimethylallyltransferase: miaA (BMMGA3_06555).
* 3-Methyl-2-oxobutanoic acid <=> L-Valine. L-Valine + H2O + NAD+ <=> 3-Methyl-2-oxobutanoic acid + Ammonia + NADH + H+ (R01434, EC 1.4.1.9). Catalysed by leucine dehydrogenase: ldh (BMMGA3_11340).
* 3-Methyl-2-oxobutanoic acid <=> [Dihydrolipoyllysine-residue (2-methylpropanoyl)transferase] S-(2-methylpropanoyl)dihydrolipoyllysine. 3-Methyl-2-oxobutanoic acid + Enzyme N6-(lipoyl)lysine <=> [Dihydrolipoyllysine-residue (2-methylpropanoyl)transferase] S-(2-methylpropanoyl)dihydrolipoyllysine + CO2 (R01701, EC 1.2.4.4). Catalysed by 2-oxoisovalerate dehydrogenase E1 component subunit alpha: bfmBAA; 2-oxoisovalerate dehydrogenase E1 component subunit beta: bfmBAB.
* 2-Oxobutanoate <=> Propanoyl-CoA. 2-Oxobutanoate + CoA <=> Propanoyl-CoA + Formate (R06987, EC 2.3.1.54). Catalysed by formate C-acetyltransferase: pflB.
* 2-Oxobutanoate <=> 2-(alpha-Hydroxypropyl)thiamine diphosphate. 2-Oxobutanoate + Thiamin diphosphate <=> 2-(alpha-Hydroxypropyl)thiamine diphosphate + CO2 (R10996, EC 1.2.4.4). Catalysed by 2-oxoisovalerate dehydrogenase E1 component subunit alpha: bfmBAA; 2-oxoisovalerate dehydrogenase E1 component subunit beta: bfmBAB.
* 2-(alpha-Hydroxypropyl)thiamine diphosphate <=> Enzyme N6-(S-propyldihydrolipoyl)lysine. 2-(alpha-Hydroxypropyl)thiamine diphosphate + Enzyme N6-(lipoyl)lysine <=> Enzyme N6-(S-propyldihydrolipoyl)lysine + Thiamin diphosphate (R10997, EC 1.2.4.4). Catalysed by 2-oxoisovalerate dehydrogenase E1 component subunit alpha: bfmBAA; 2-oxoisovalerate dehydrogenase E1 component subunit beta: bfmBAB.
* (S)-3-Methyl-2-oxopentanoic acid <=> L-Isoleucine. L-Isoleucine + NAD+ + H2O <=> (S)-3-Methyl-2-oxopentanoic acid + Ammonia + NADH + H+ (R02196, EC 1.4.1.9). Catalysed by leucine dehydrogenase: ldh.
* (S)-3-Methyl-2-oxopentanoic acid <=> [Dihydrolipoyllysine-residue (2-methylpropanoyl)transferase] S-(2-methylbutanoyl)dihydrolipoyllysine. (S)-3-Methyl-2-oxopentanoic acid + Enzyme N6-(lipoyl)lysine <=> [Dihydrolipoyllysine-residue (2-methylpropanoyl)transferase] S-(2-methylbutanoyl)dihydrolipoyllysine + CO2 (R04225, EC 1.2.4.4). Catalysed by 2-oxoisovalerate dehydrogenase E1 component subunit alpha: bfmBAA; 2-oxoisovalerate dehydrogenase E1 component subunit beta: bfmBAB.
* (S)-2-Methylbutanoyl-CoA <=> [Dihydrolipoyllysine-residue (2-methylpropanoyl)transferase] S-(2-methylbutanoyl)dihydrolipoyllysine. (S)-2-Methylbutanoyl-CoA + Enzyme N6-(dihydrolipoyl)lysine <=> CoA + [Dihydrolipoyllysine-residue (2-methylpropanoyl)transferase] S-(2-methylbutanoyl)dihydrolipoyllysine (R03174, EC 2.3.1.168). Catalysed by 2-oxoisovalerate dehydrogenase E2 component (dihydrolipoyl transacylase): bfmBB.
* D-Fructose <=> D-Fructose 6-phosphate. ATP + D-Fructose <=> ADP + D-Fructose 6-phosphate (R00760, EC 2.7.1.4). Catalysed by fructokinase: gmuE (BMMGA3_03840).
* D-Fructose 1-phosphate <=> Glycerone phosphate. D-Fructose 1-phosphate <=> Glycerone phosphate + D-Glyceraldehyde (R02568, EC 4.1.2.13). Catalysed by fructose-bisphosphate aldolase, class II: fbaC, fbaP; fructose-bisphosphate aldolase / 2-amino-3,7-dideoxy-D-threo-hept-6-ulosonate synthase: BMMGA3_07340.
* D-Fructose 1-phosphate <=> D-Fructose 1,6-bisphosphate. ATP + D-Fructose 1-phosphate <=> ADP + D-Fructose 1,6-bisphosphate (R13203, EC 2.7.1.56). Catalysed by 1-phosphofructokinase: fruK (BMMGA3_09680).
* D-Fructose <=> D-Fructose 1-phosphate. Protein N(pi)-phospho-L-histidine + D-Fructose <=> Protein histidine + D-Fructose 1-phosphate (R03232, EC 2.7.1.202). Catalysed by fructose PTS system EIIBC or EIIC component: fruA (BMMGA3_09670).
* beta-D-Glucose <=> beta-D-Glucose 6-phosphate. ATP + beta-D-Glucose <=> ADP + beta-D-Glucose 6-phosphate (R01600, EC 2.7.1.2). Catalysed by glucokinase: glcK.
* alpha-D-Glucose 6-phosphate <=> alpha-D-Glucose. Protein N(pi)-phospho-L-histidine + D-Glucose <=> Protein histidine + alpha-D-Glucose 6-phosphate (R02738, EC 2.7.1.199). Catalysed by glucose PTS system EIICBA or EIICB component: ptsG (BMMGA3_01610).
* CTP <=> CMP. CTP + H2O <=> CMP + Diphosphate (R00515, EC 3.6.1.-). Catalysed by nucleoside triphosphate pyrophosphatase: maf (BMMGA3_12555).
* CMP <=> Cytidine. CMP + H2O <=> Cytidine + Orthophosphate (R00511, EC 3.1.3.5). Catalysed by 5'-nucleotidase: yunD.
* Cytidine <=> Uridine. Cytidine + H2O <=> Uridine + Ammonia (R01878, EC 3.5.4.5). Catalysed by cytidine deaminase: BMMGA3_11940.
* Cytidine <=> Cytosine. Cytidine + Orthophosphate <=> Cytosine + alpha-D-Ribose 1-phosphate (R02296, EC 2.4.2.2). Catalysed by pyrimidine-nucleoside phosphorylase: pdp.
* CMP <=> Cytidine. ATP + Cytidine <=> ADP + CMP (R00513, EC 2.7.1.48). Catalysed by uridine kinase: udk (BMMGA3_12210).
* CMP <=> Cytidine. UTP + Cytidine <=> UDP + CMP (R00516). Catalysed by uridine kinase: udk.
* CMP <=> Cytidine. GTP + Cytidine <=> GDP + CMP (R00517, EC 2.7.1.48). Catalysed by uridine kinase: udk.
* CMP <=> Cytidine. dATP + Cytidine <=> dADP + CMP (R01548). Catalysed by uridine kinase: udk.
* CMP <=> Cytidine. dGTP + Cytidine <=> dGDP + CMP (R02091). Catalysed by uridine kinase: udk.
* CMP <=> Cytidine. dCTP + Cytidine <=> dCDP + CMP (R02371). Catalysed by uridine kinase: udk.
* CMP <=> Cytidine. dUTP + Cytidine <=> dUDP + CMP (R02372). Catalysed by uridine kinase: udk.
* CDP <=> CMP. ATP + CMP <=> ADP + CDP (R00512, EC 2.7.4.25). Catalysed by CMP/dCMP kinase: cmk (BMMGA3_10855).
* dCTP <=> dUTP. dCTP + H2O <=> dUTP + Ammonia (R02325, EC 3.5.4.13). Catalysed by dCTP deaminase: dcd (BMMGA3_02180).
* dUDP <=> dUMP. ATP + dUMP <=> ADP + dUDP (R02098, EC 2.7.4.9). Catalysed by dTMP kinase: tmk.
* dUMP <=> dCMP. dCMP + H2O <=> dUMP + Ammonia (R01663, EC 3.5.4.12). Catalysed by dCMP deaminase: comEB (BMMGA3_12090).
* L-Lysine <=> (3S)-3,6-Diaminohexanoate (R00461, EC 5.4.3.2). Catalysed by lysine 2,3-aminomutase: kamA (BMMGA3_10130).
* L-Serine <=> Dehydroalanine. L-Serine <=> Dehydroalanine + H2O (R00590, EC 4.3.1.17). Catalysed by L-serine dehydratase: sdaAB, sdaAA.
* L-Serine <=> 5,10-Methylenetetrahydromethanopterin. L-Serine + 5,6,7,8-Tetrahydromethanopterin <=> 5,10-Methylenetetrahydromethanopterin + Glycine + H2O (R09099, EC 2.1.2.1). Catalysed by glycine hydroxymethyltransferase: glyA.
* Uroporphyrinogen I <=> Coproporphyrinogen I. Uroporphyrinogen I <=> Coproporphyrinogen I + 4 CO2 (R04972, EC 4.1.1.37). Catalysed by uroporphyrinogen decarboxylase: hemE.
* Heme <=> Heme O. Heme + H2O + trans,trans-Farnesyl diphosphate <=> Heme O + Diphosphate (R07411, EC 2.5.1.141). Catalysed by heme o synthase: ctaB2 (BMMGA3_05440).
* Heme O <=> Heme A. Heme O + H2O + 2 Acceptor <=> Heme A + 2 Reduced acceptor (R07412, EC 1.17.99.9). Catalysed by heme a synthase: ctaA (BMMGA3_05435).
* Hydroxyproline <=> L-1-Pyrroline-3-hydroxy-5-carboxylate. Hydroxyproline + NAD+ <=> L-1-Pyrroline-3-hydroxy-5-carboxylate + NADH + H+ (R03291, EC 1.5.1.2). Catalysed by pyrroline-5-carboxylate reductase: proI.
* Hydroxyproline <=> L-1-Pyrroline-3-hydroxy-5-carboxylate. Hydroxyproline + NADP+ <=> L-1-Pyrroline-3-hydroxy-5-carboxylate + NADPH + H+ (R03293, EC 1.5.1.2). Catalysed by pyrroline-5-carboxylate reductase: proI.
* alpha-D-Ribose 1-phosphate <=> D-Ribose 5-phosphate (R01057, EC 5.4.2.2, 5.4.2.7). Catalysed by phosphoglucomutase: pgcA; phosphopentomutase: deoB (BMMGA3_11100).
* UMP <=> UTP. UTP + H2O <=> UMP + Diphosphate (R00662, EC 3.6.1.-). Catalysed by nucleoside triphosphate pyrophosphatase: maf.
* UMP <=> Uridine. UMP + H2O <=> Uridine + Orthophosphate (R00963, EC 3.1.3.5). Catalysed by 5'-nucleotidase: yunD.
* UMP <=> Uracil. UMP + Diphosphate <=> Uracil + 5-Phospho-alpha-D-ribose 1-diphosphate (R00966, EC 2.4.2.9). Catalysed by uracil phosphoribosyltransferase: upp (BMMGA3_16035); pyrimidine operon attenuation protein / uracil phosphoribosyltransferase: pyrR (BMMGA3_05780).
* UMP <=> Uridine. UTP + Uridine <=> UDP + UMP (R00967). Catalysed by uridine kinase: udk.
* UMP <=> Uridine. GTP + Uridine <=> GDP + UMP (R00968, EC 2.7.1.48). Catalysed by uridine kinase: udk.
* UMP <=> Uridine. ITP + Uridine <=> IDP + UMP (R00970). Catalysed by uridine kinase: udk.
* UMP <=> Uridine. dGTP + Uridine <=> dGDP + UMP (R01880). Catalysed by uridine kinase: udk.
* UMP <=> Uridine. dTTP + Uridine <=> dTDP + UMP (R02097). Catalysed by uridine kinase: udk.
* UMP <=> Uridine. dCTP + Uridine <=> dCDP + UMP (R02327). Catalysed by uridine kinase: udk.
* UMP <=> Uridine. dUTP + Uridine <=> dUDP + UMP (R02332). Catalysed by uridine kinase: udk.
* Thiamin diphosphate <=> Thiamin monophosphate. Thiamin diphosphate + H2O <=> Thiamin monophosphate + Orthophosphate (R00615, EC 3.6.1.-). Catalysed by ribosome biogenesis GTPase / thiamine phosphate phosphatase: rsgA.
* Thiamin diphosphate <=> Thiamin triphosphate. Thiamin diphosphate + ADP <=> Thiamin triphosphate + AMP (R11319, EC 2.7.4.3). Catalysed by adenylate kinase: adk.
* Inositol 1-phosphate <=> myo-Inositol. Inositol 1-phosphate + H2O <=> myo-Inositol + Orthophosphate (R01185, EC 3.1.3.25). Catalysed by myo-inositol-1(or 4)-monophosphatase: suhB, BMMGA3_08040.
* Menaquinone <=> Menaquinol. Menaquinone + H+ + NADH <=> Menaquinol + NAD+ (R02964, EC 1.6.5.2). Catalysed by NAD(P)H dehydrogenase (quinone): BMMGA3_06830.
* 2-Polyprenyl-6-methoxy-1,4-benzoquinone <=> 2-Polyprenyl-3-methyl-6-methoxy-1,4-benzoquinone. 2-Polyprenyl-6-methoxy-1,4-benzoquinone + S-Adenosyl-L-methionine <=> 2-Polyprenyl-3-methyl-6-methoxy-1,4-benzoquinone + S-Adenosyl-L-homocysteine (R08774). Catalysed by demethylmenaquinone methyltransferase / 2-methoxy-6-polyprenyl-1,4-benzoquinol methylase: ubiE.
* Links Ubiquinol and Ubiquinone. 2 Ubiquinol + Oxygen + 4 H+ <=> 2 Ubiquinone + 2 H2O + 4 H+ (R11325, EC 7.1.1.7). Catalysed by cytochrome bd ubiquinol oxidase subunit I: cydA (BMMGA3_03810), BMMGA3_11185; cytochrome bd ubiquinol oxidase subunit II: cydB (BMMGA3_03815), BMMGA3_11180.
* L-Homocysteine <=> Hydrogen sulfide. L-Homocysteine + H2O <=> Hydrogen sulfide + Ammonia + 2-Oxobutanoate (R01283, EC 4.4.1.2). Catalysed by cystathionine gamma-lyase / homocysteine desulfhydrase: mccB.
* meso-2,6-Diaminoheptanedioate <=> UDP-N-acetylmuramoyl-L-alanyl-gamma-D-glutamyl-meso-2,6-diaminopimelate. ATP + UDP-N-acetylmuramoyl-L-alanyl-D-glutamate + meso-2,6-Diaminoheptanedioate <=> ADP + Orthophosphate + UDP-N-acetylmuramoyl-L-alanyl-gamma-D-glutamyl-meso-2,6-diaminopimelate (R02788, EC 6.3.2.13). Catalysed by UDP-N-acetylmuramoyl-L-alanyl-D-glutamate--2,6-diaminopimelate ligase: murE (BMMGA3_05645).
* UDP-N-acetylmuramoyl-L-alanyl-gamma-D-glutamyl-meso-2,6-diaminopimelate <=> UDP-N-acetylmuramoyl-L-alanyl-D-glutamyl-6-carboxy-L-lysyl-D-alanyl-D-alanine. ATP + UDP-N-acetylmuramoyl-L-alanyl-gamma-D-glutamyl-meso-2,6-diaminopimelate + D-Alanyl-D-alanine <=> ADP + Orthophosphate + UDP-N-acetylmuramoyl-L-alanyl-D-glutamyl-6-carboxy-L-lysyl-D-alanyl-D-alanine (R04617, EC 6.3.2.10). Catalysed by UDP-N-acetylmuramoyl-tripeptide--D-alanyl-D-alanine ligase: murF (BMMGA3_01250).
* UDP-N-acetylmuramoyl-L-alanyl-D-glutamyl-6-carboxy-L-lysyl-D-alanyl-D-alanine <=> Undecaprenyl-diphospho-N-acetylmuramoyl-L-alanyl-D-glutamyl-meso-2,6-diaminopimeloyl-D-alanyl-D-alanine. UDP-N-acetylmuramoyl-L-alanyl-D-glutamyl-6-carboxy-L-lysyl-D-alanyl-D-alanine + di-trans,poly-cis-Undecaprenyl phosphate <=> UMP + Undecaprenyl-diphospho-N-acetylmuramoyl-L-alanyl-D-glutamyl-meso-2,6-diaminopimeloyl-D-alanyl-D-alanine (R05630, EC 2.7.8.13). Catalysed by phospho-N-acetylmuramoyl-pentapeptide-transferase: mraY (BMMGA3_05655).
* Undecaprenyl-diphospho-N-acetylmuramoyl-L-alanyl-D-glutamyl-meso-2,6-diaminopimeloyl-D-alanyl-D-alanine <=> Undecaprenyl-diphospho-N-acetylmuramoyl-(N-acetylglucosamine)-L-alanyl-D-glutamyl-meso-2,6-diaminopimeloyl-D-alanyl-D-alanine. Undecaprenyl-diphospho-N-acetylmuramoyl-L-alanyl-D-glutamyl-meso-2,6-diaminopimeloyl-D-alanyl-D-alanine + UDP-N-acetyl-alpha-D-glucosamine <=> Undecaprenyl-diphospho-N-acetylmuramoyl-(N-acetylglucosamine)-L-alanyl-D-glutamyl-meso-2,6-diaminopimeloyl-D-alanyl-D-alanine + UDP (R05032, EC 2.4.1.227). Catalysed by UDP-N-acetylglucosamine--N-acetylmuramyl-(pentapeptide) pyrophosphoryl-undecaprenol N-acetylglucosamine transferase: murG (BMMGA3_05670).
* Sucrose <=> D-Glucose + D-Fructose. Sucrose + H2O <=> D-Fructose + D-Glucose (R00801, EC 3.2.1.20). Catalysed by alpha-glucosidase: BMMGA3_04350.
* D-Glucuronolactone <=> D-Glucarate. D-Glucuronolactone + NAD+ + 2 H2O <=> D-Glucarate + NADH + H+ (R02957, EC 1.2.1.3). Catalysed by aldehyde dehydrogenase (NAD+): dhaS1, dhaS2, aldY.
* O-Succinyl-L-homoserine <=> 2-Oxobutanoate. O-Succinyl-L-homoserine + H2O <=> 2-Oxobutanoate + Succinate + Ammonia (R00999, EC 2.5.1.48). Catalysed by cystathionine gamma-synthase: metI.
* O-Succinyl-L-homoserine <=> L-Homocysteine. O-Succinyl-L-homoserine + Hydrogen sulfide <=> L-Homocysteine + Succinate (R01288, EC 2.5.1.48). Catalysed by cystathionine gamma-synthase: metI.
* Indole-3-acetaldehyde <=> Indole-3-acetate. Indole-3-acetaldehyde + NAD+ + H2O <=> Indole-3-acetate + NADH + H+ (R02678, EC 1.2.1.3). Catalysed by aldehyde dehydrogenase (NAD+): dhaS1, dhaS2, aldY.
* (Indol-3-yl)acetamide <=> Indole-3-acetate. (Indol-3-yl)acetamide + H2O <=> Indole-3-acetate + Ammonia (R03096, EC 3.5.1.4). Catalysed by amidase: amiE.
* 3-Indoleacetonitrile <=> Indole-3-acetate. 3-Indoleacetonitrile + 2 H2O <=> Indole-3-acetate + Ammonia (R03093, EC 3.5.5.1). Catalysed by nitrilase: nrl.
* Anthranilate <=> 3-Hydroxyanthranilate. Anthranilate + FADH2 + Oxygen <=> 3-Hydroxyanthranilate + FAD + H2O (R09517, EC 1.14.14.8). Catalysed by FAD reductase [NAD(P)H]: BMMGA3_15280.
* 3-Hydroxyanthranilate <=> Cinnavalininate. 2 3-Hydroxyanthranilate + 4 Oxygen <=> Cinnavalininate + 2 Superoxide + 2 Hydrogen peroxide + 2 H+ (R02670, EC 1.11.1.6). Catalysed by catalase: katA (BMMGA3_04865).
* Nicotinate D-ribonucleotide <=> Nicotinate. Nicotinate D-ribonucleotide + Diphosphate + ADP + Orthophosphate <=> Nicotinate + 5-Phospho-alpha-D-ribose 1-diphosphate + ATP + H2O + H+ (R01724, EC 6.3.4.21). Catalysed by nicotinate phosphoribosyltransferase: pncB (BMMGA3_01830).
* Nicotinate D-ribonucleotide <=> Nicotinate D-ribonucleoside. Nicotinate D-ribonucleotide + H2O <=> Nicotinate D-ribonucleoside + Orthophosphate (R03346, EC 3.1.3.5). Catalysed by 5'-nucleotidase: yunD.
* Nicotinate D-ribonucleoside <=> Nicotinate. Nicotinate D-ribonucleoside + Orthophosphate <=> Nicotinate + alpha-D-Ribose 1-phosphate + H+ (R02295, EC 2.4.2.1). Catalysed by purine-nucleoside phosphorylase: punA; purine-nucleoside phosphorylase: deoD.
* NAD+ <=> NADP+. ATP + NAD+ <=> ADP + NADP+ (R00104, EC 2.7.1.23). Catalysed by NAD+ kinase: ppnK1 (BMMGA3_04605), ppnK2 (BMMGA3_13225).
* NAD+ <=> Nicotinamide. NAD+ + Histone N6-acetyl-L-lysine + H2O <=> Nicotinamide + Histone-L-lysine + O-Acetyl-ADP-ribose + H+ (R10633, EC 2.3.1.286). Catalysed by NAD-dependent protein deacetylase/lipoamidase: cobB2 (BMMGA3_07870).
* NAD+ <=> Nicotinamide. NAD+ + Protein N6-acetyl-L-lysine + H2O <=> Nicotinamide + Protein lysine + O-Acetyl-ADP-ribose + H+ (R10634, EC 2.3.1.286). Catalysed by NAD-dependent protein deacetylase/lipoamidase: cobB2.
* dGDP <=> dGTP. dGTP + Pyruvate <=> dGDP + Phosphoenolpyruvate (R01858, EC 2.7.1.40). Catalysed by pyruvate kinase: pyk.
* dGDP <=> dGMP. ATP + dGMP <=> ADP + dGDP (R02090, EC 2.7.4.8). Catalysed by guanylate kinase: gmk.
* dCDP <=> dCMP. ATP + dCMP <=> ADP + dCDP (R01665, EC 2.7.4.25). Catalysed by CMP/dCMP kinase: cmk.
* 4-Methyl-2-oxopentanoate <=> L-Leucine. L-Leucine + H2O + NAD+ <=> 4-Methyl-2-oxopentanoate + Ammonia + NADH + H+ (R01088, EC 1.4.1.9). Catalysed by leucine dehydrogenase: ldh.
* Links Enzyme N6-(lipoyl)lysine + 4-Methyl-2-oxopentanoate and [Dihydrolipoyllysine-residue (2-methylpropanoyl)transferase] S-(3-methylbutanoyl)dihydrolipoyllysine. 4-Methyl-2-oxopentanoate + Enzyme N6-(lipoyl)lysine <=> [Dihydrolipoyllysine-residue (2-methylpropanoyl)transferase] S-(3-methylbutanoyl)dihydrolipoyllysine + CO2 (R01702, EC 1.2.4.4). Catalysed by 2-oxoisovalerate dehydrogenase E1 component subunit alpha: bfmBAA; 2-oxoisovalerate dehydrogenase E1 component subunit beta: bfmBAB.
* L-Alanine <=> Pyruvate. L-Alanine + NAD+ + H2O <=> Pyruvate + Ammonia + NADH + H+ (R00396, EC 1.4.1.1). Catalysed by alanine dehydrogenase: ald (BMMGA3_13155).
* L-Alanine <=> D-Alanine (R00401, EC 5.1.1.1). Catalysed by alanine racemase: alr (BMMGA3_01290).
* 2,3-Dihydroxytoluene <=> 2-Hydroxy-6-keto-2,4-heptadienoate. 2,3-Dihydroxytoluene + Oxygen <=> 2-Hydroxy-6-keto-2,4-heptadienoate (R04089, EC 1.13.11.2). Catalysed by catechol 2,3-dioxygenase: catE.
* Formate <=> Oxalate. Oxalate <=> Formate + CO2 (R00522, EC 4.1.1.2). Catalysed by oxalate decarboxylase: oxdD (BMMGA3_09385).
* 4-Guanidinobutanamide <=> 4-Guanidinobutanoate. 4-Guanidinobutanamide + H2O <=> 4-Guanidinobutanoate + Ammonia (R03180, EC 3.5.1.4). Catalysed by amidase: amiE.
* Indole <=> L-Tryptophan. L-Serine + Indole <=> L-Tryptophan + H2O (R00674, EC 4.2.1.20). Catalysed by tryptophan synthase alpha chain: trpA; tryptophan synthase beta chain: BMMGA3_09100, trpB.
* Pyridoxamine phosphate <=> Pyridoxamine. ATP + Pyridoxamine <=> ADP + Pyridoxamine phosphate (R02493, EC 2.7.1.35). Catalysed by pyridoxine kinase: pdxK.
* D-Gluconic acid <=> 6-Phospho-D-gluconate. ATP + D-Gluconic acid <=> ADP + 6-Phospho-D-gluconate (R01737, EC 2.7.1.12). Catalysed by gluconokinase: gntK (BMMGA3_01120).
* O-Phospho-L-serine <=> L-Cysteine. O-Phospho-L-serine + Hydrogen sulfide <=> L-Cysteine + Orthophosphate (R07274, EC 2.5.1.47). Catalysed by cysteine synthase: cysK, ytkP.
* Thiamine <=> 5-(2-Hydroxyethyl)-4-methylthiazole + 4-Amino-5-hydroxymethyl-2-methylpyrimidine. Thiamine + H2O <=> 4-Amino-5-hydroxymethyl-2-methylpyrimidine + 5-(2-Hydroxyethyl)-4-methylthiazole + H+ (R02133, EC 3.5.99.2). Catalysed by thiaminase (transcriptional activator TenA): BMMGA3_07350.
* 4-Amino-5-aminomethyl-2-methylpyrimidine <=> 4-Amino-5-hydroxymethyl-2-methylpyrimidine. 4-Amino-5-aminomethyl-2-methylpyrimidine + H2O <=> 4-Amino-5-hydroxymethyl-2-methylpyrimidine + Ammonia (R09993, EC 3.5.99.2). Catalysed by thiaminase (transcriptional activator TenA): BMMGA3_07350.
* Thymine <=> Thymidine. Thymidine + Orthophosphate <=> Thymine + 2-Deoxy-D-ribose 1-phosphate (R01570, EC 2.4.2.2). Catalysed by pyrimidine-nucleoside phosphorylase: pdp.
* Thymidine <=> dTMP. ATP + Thymidine <=> ADP + dTMP (R01567, EC 2.7.1.21). Catalysed by thymidine kinase: tdk (BMMGA3_16090).
* dTTP <=> dTMP. dTTP + H2O <=> dTMP + Diphosphate (R11323, EC 3.6.1.-). Catalysed by nucleoside triphosphate pyrophosphatase: maf.
* Thymidine <=> dTMP. dTMP + H2O <=> Thymidine + Orthophosphate (R01569, EC 3.1.3.5). Catalysed by 5'-nucleotidase: yunD.
* 7,8-Diaminononanoate <=> 8-Amino-7-(carboxyamino)nonanoate. 7,8-Diaminononanoate + CO2 <=> 8-Amino-7-(carboxyamino)nonanoate (R12933, EC 6.3.3.3). Catalysed by dethiobiotin synthetase: BMMGA3_08150.
* 3-Hydroxypimeloyl-CoA <=> 3-Oxopimeloyl-CoA. 3-Hydroxypimeloyl-CoA + NAD+ <=> 3-Oxopimeloyl-CoA + NADH + H+ (R05305, EC 1.1.1.35). Catalysed by 3-hydroxyacyl-CoA dehydrogenase: fadN.
* 3-Oxopimeloyl-CoA <=> Glutaryl-CoA. 3-Oxopimeloyl-CoA + CoA <=> Glutaryl-CoA + Acetyl-CoA (R05586, EC 2.3.1.16). Catalysed by acetyl-CoA acyltransferase: fadA.
* Biotin <=> Biotinyl-5'-AMP. ATP + Biotin <=> Diphosphate + Biotinyl-5'-AMP (R01074, EC 6.3.4.15). Catalysed by BirA family transcriptional regulator, biotin operon repressor / biotin---[acetyl-CoA-carboxylase] ligase: birA (BMMGA3_10625).
* Biotinyl-5'-AMP <=> Holo-[carboxylase]. Biotinyl-5'-AMP + Apo-[carboxylase] <=> AMP + Holo-[carboxylase] (R05145, EC 6.3.4.15). Catalysed by BirA family transcriptional regulator, biotin operon repressor / biotin---[acetyl-CoA-carboxylase] ligase: birA.
* Urea <=> HCO3-. Urea + 2 H2O <=> HCO3- + 2 Ammonia (R13420, EC 3.5.1.5). Catalysed by urease subunit alpha: ureC (BMMGA3_15415); urease subunit beta: ureB (BMMGA3_15420); urease subunit gamma: BMMGA3_15425.
* HCO3- <=> CO2. HCO3- + H+ <=> CO2 + H2O (R10092, EC 4.2.1.1). Catalysed by carbonic anhydrase: BMMGA3_08060, ytiB (BMMGA3_13670); carbonic anhydrase: BMMGA3_06655.
* Starch <=> Dextrin. Starch <=> Dextrin + Maltose (R02112, EC 3.2.1.133). Catalysed by cyclomaltodextrinase / maltogenic alpha-amylase / neopullulanase: BMMGA3_04340.
* Cyclomaltodextrin <=> Maltodextrin. Cyclomaltodextrin + H2O <=> Maltodextrin (R03122, EC 3.2.1.54). Catalysed by cyclomaltodextrinase / maltogenic alpha-amylase / neopullulanase: BMMGA3_04340.
* Maltodextrin <=> Maltose. Maltodextrin + H2O <=> Maltose (R11262, EC 3.2.1.133). Catalysed by cyclomaltodextrinase / maltogenic alpha-amylase / neopullulanase: BMMGA3_04340.
* Maltose <=> D-Glucose. Maltose + H2O <=> 2 D-Glucose (R00028, EC 3.2.1.20). Catalysed by alpha-glucosidase: BMMGA3_04350.
* Tetrahydrobiopterin <=> 7,8-Dihydrobiopterin. Tetrahydrobiopterin + NADP+ <=> 7,8-Dihydrobiopterin + NADPH + H+ (R11765, EC 1.5.1.3). Catalysed by dihydrofolate reductase: dfrA.
* Reduced FMN <=> FMN. Reduced FMN + NADP+ <=> FMN + NADPH + H+ (R05706, EC 1.5.1.38). Catalysed by FMN reductase: BMMGA3_09035; FMN reductase (NADPH): nfrA1 (BMMGA3_03710).
* Methylamine <=> N-Methyl-L-glutamate. Methylamine + L-Glutamate <=> Ammonia + N-Methyl-L-glutamate (R01586, EC 2.1.1.21). Catalysed by methylamine---glutamate N-methyltransferase subunit C: BMMGA3_14430.
* Molybdoenzyme molybdenum cofactor <=> Guanylyl molybdenum cofactor. Molybdoenzyme molybdenum cofactor + GTP <=> Guanylyl molybdenum cofactor + Diphosphate (R11581, EC 2.7.7.77). Catalysed by molybdenum cofactor guanylyltransferase: BMMGA3_16305.
* Molybdoenzyme molybdenum cofactor <=> Cytidylyl molybdenum cofactor. Molybdoenzyme molybdenum cofactor + CTP <=> Cytidylyl molybdenum cofactor + Diphosphate (R11582, EC 2.7.7.76). Catalysed by molybdenum cofactor cytidylyltransferase: BMMGA3_08270.
* 5-Oxoproline <=> L-Glutamate. ATP + 5-Oxoproline + 2 H2O <=> ADP + Orthophosphate + L-Glutamate (R00251, EC 3.5.2.9). Catalysed by 5-oxoprolinase (ATP-hydrolysing) subunit A: BMMGA3_02660.
* Propanoate <=> Propanoyl-CoA. ATP + Propanoate + CoA <=> AMP + Diphosphate + Propanoyl-CoA (R00925, EC 6.2.1.1). Catalysed by acetyl-CoA synthetase: BMMGA3_01845, acsA1, ytcI, acsA2.
* Propanoate <=> Propanoyl phosphate. ATP + Propanoate <=> ADP + Propanoyl phosphate (R01353, EC 2.7.2.1). Catalysed by acetate kinase: ackA.
* D-Tagatose 6-phosphate <=> D-Tagatose 1,6-bisphosphate. D-Tagatose 6-phosphate + ATP <=> D-Tagatose 1,6-bisphosphate + ADP (R03236, EC 2.7.1.11). Catalysed by 6-phosphofructokinase 1: pfkC, pfkP.
* D-Tagatose 6-phosphate <=> D-Tagatose 1,6-bisphosphate. CTP + D-Tagatose 6-phosphate <=> CDP + D-Tagatose 1,6-bisphosphate (R03237, EC 2.7.1.11). Catalysed by 6-phosphofructokinase 1: pfkC, pfkP.
* D-Tagatose 6-phosphate <=> D-Tagatose 1,6-bisphosphate. UTP + D-Tagatose 6-phosphate <=> UDP + D-Tagatose 1,6-bisphosphate (R03238, EC 2.7.1.11). Catalysed by 6-phosphofructokinase 1: pfkC, pfkP.
* D-Tagatose 6-phosphate <=> D-Tagatose 1,6-bisphosphate. ITP + D-Tagatose 6-phosphate <=> IDP + D-Tagatose 1,6-bisphosphate (R03239, EC 2.7.1.11). Catalysed by 6-phosphofructokinase 1: pfkC, pfkP.
* myo-Inositol 4-phosphate <=> myo-Inositol. myo-Inositol 4-phosphate + H2O <=> myo-Inositol + Orthophosphate (R01186, EC 3.1.3.25). Catalysed by myo-inositol-1(or 4)-monophosphatase: suhB, BMMGA3_08040.
* Glycerone <=> Glycerone phosphate. Phosphoenolpyruvate + Glycerone <=> Pyruvate + Glycerone phosphate (R01012, EC 2.7.1.121). Catalysed by phosphoenolpyruvate---glycerone phosphotransferase subunit DhaK: dhaK (BMMGA3_04845); phosphoenolpyruvate---glycerone phosphotransferase subunit DhaL: BMMGA3_04850; phosphoenolpyruvate---glycerone phosphotransferase subunit DhaM: BMMGA3_04855.
* 4-Aminobutyraldehyde <=> 4-Aminobutanoate. 4-Aminobutyraldehyde + NADP+ + H2O <=> 4-Aminobutanoate + NADPH + H+ (R01986, EC 1.2.1.3). Catalysed by aldehyde dehydrogenase (NAD+): dhaS1, dhaS2, aldY.
* 4-Aminobutyraldehyde <=> 4-Aminobutanoate. 4-Aminobutyraldehyde + NAD+ + H2O <=> 4-Aminobutanoate + NADH + H+ (R02549, EC 1.2.1.3). Catalysed by aldehyde dehydrogenase (NAD+): dhaS1, dhaS2, aldY.
* 3,4-Dihydroxymandelaldehyde <=> 3,4-Dihydroxyphenylethyleneglycol. 3,4-Dihydroxyphenylethyleneglycol + NAD+ <=> 3,4-Dihydroxymandelaldehyde + NADH + H+ (R04880, EC 1.1.1.1). Catalysed by alcohol dehydrogenase: mdh2 (BMMGA3_03335), mdh3 (BMMGA3_09375).
* L-Glutamate 5-semialdehyde <=> L-Glutamate. L-Glutamate 5-semialdehyde + NAD+ + H2O <=> L-Glutamate + NADH + H+ (R00245, EC 1.2.1.88). Catalysed by 1-pyrroline-5-carboxylate dehydrogenase: rocA.
* 3'-Phosphoadenylyl sulfate <=> Adenylyl sulfate. 3'-Phosphoadenylyl sulfate + H2O <=> Adenylyl sulfate + Orthophosphate (R00508, EC 3.1.3.7). Catalysed by bifunctional oligoribonuclease and PAP phosphatase NrnA: nrnA (BMMGA3_13125).
